# Phosphatidylcholine Biosynthesis PC(22:1(13Z)/18:3(9Z,12Z,15Z)) (PW132846)

Organism: Mus musculus
Category: Metabolic
Propagated by homology from PW015705

## Description
Phosphatidylcholines (PC) are a class of phospholipids that incorporate a phosphocholine headgroup into a diacylglycerol backbone. They are the most abundant phospholipid in eukaryotic cell membranes and has both structural and signalling roles. In eukaryotes, there exist two phosphatidylcholine biosynthesis pathways: the Kennedy pathway and the methylation pathway. The Kennedy pathway begins with the direct phosphorylation of free choline into phosphocholine followed by conversion into CDP-choline and subsequently phosphatidylcholine. It is the major synthesis route in animals. The methylation pathway involves the 3 successive methylations of phosphatidylethanolamine to form phosphatidylcholine. The first reaction of the Kennedy pathway involves the cytosol-localized enzyme choline/ethanolamine kinase catalyzing the conversion of choline into phosphocholine. Second, choline-phosphate cytidylyltransferase, localized to the endoplasmic reticulum membrane, catalyzes the conversion of phosphocholine to CDP-choline. Last, choline/ethanolaminephosphotransferase catalyzes phosphatidylcholine biosynthesis from CDP-choline. It requires either magnesium or manganese ions as cofactors. A parallel Kennedy pathway forms phosphatidylethanolamine from ethanolamine - the only difference being a different enzyme, ethanolamine-phosphate cytidylyltransferase, catalyzing the second step. Phosphatidylethanolamine is also synthesized from phosphatidylserine in the mitochondrial membrane by phosphatidylserine decarboxylase. Phosphatidylethanolamine funnels into the methylation pathway in which phosphatidylethanolamine N-methyltransferase (PEMT) then catalyzes three sequential N-methylation steps to convert phosphatidylethanolamine to phosphatidylcholine. PEMT uses S-adenosyl-L-methionine as a methyl donor.

## Reactions among these elements
1. Ethanolamine + Adenosine triphosphate => O-Phosphoethanolamine + Adenosine diphosphate + Hydrogen Ion; enzyme: Choline/ethanolamine kinase (Chka)
2. Cytidine triphosphate + O-Phosphoethanolamine => Pyrophosphate + CDP-ethanolamine; enzyme: Ethanolamine-phosphate cytidylyltransferase (Pcyt2)
3. CDP-ethanolamine + DG(22:1(13Z)/18:3(9Z,12Z,15Z)/0:0) => Cytidine monophosphate + PE(22:1(13Z)/18:3(9Z,12Z,15Z)); enzyme: Choline/ethanolaminephosphotransferase
4. S-Adenosylmethionine + PE(22:1(13Z)/18:3(9Z,12Z,15Z)) => S-Adenosylhomocysteine + PE-NMe(22:1(13Z)/18:3(9Z,12Z,15Z)); enzyme: Phosphatidylethanolamine N-methyltransferase
5. PE-NMe(22:1(13Z)/18:3(9Z,12Z,15Z)) + S-Adenosylmethionine => PE-NMe2(22:1(13Z)/18:3(9Z,12Z,15Z)) + S-Adenosylhomocysteine; enzyme: Phosphatidylethanolamine N-methyltransferase
6. S-Adenosylmethionine + PE-NMe2(22:1(13Z)/18:3(9Z,12Z,15Z)) => S-Adenosylhomocysteine + PC(22:1(13Z)/18:3(9Z,12Z,15Z)); enzyme: Phosphatidylethanolamine N-methyltransferase
7. Choline + Adenosine triphosphate => Phosphorylcholine + Adenosine diphosphate; enzyme: Choline/ethanolamine kinase (Chka)
8. Phosphorylcholine + Cytidine triphosphate + Hydrogen Ion => CDP-Choline + Pyrophosphate; enzyme: Choline-phosphate cytidylyltransferase (Pcyt1a)
9. CDP-Choline + DG(22:1(13Z)/18:3(9Z,12Z,15Z)/0:0) => Cytidine monophosphate + Hydrogen Ion + PC(22:1(13Z)/18:3(9Z,12Z,15Z)); enzyme: Choline/ethanolaminephosphotransferase
10. PS(22:1(13Z)/18:3(9Z,12Z,15Z)) => PE(22:1(13Z)/18:3(9Z,12Z,15Z)) + Carbon dioxide; enzyme: Phosphatidylserine decarboxylase

## Proteins
Ethanolamine-phosphate cytidylyltransferase (Pcyt2, Q922E4); Phosphatidylethanolamine N-methyltransferase (Pemt, Q61907); Phosphatidylethanolamine N-methyltransferase (Pemt, Q8R0I1); Choline-phosphate cytidylyltransferase; Choline/ethanolamine kinase; Choline/EthanolaminePhosphoTransferase

## Genes in the diagram
Chka, Cept1

## Metabolites
Adenosine diphosphate; Adenosine triphosphate; Carbon dioxide; CDP-Choline; CDP-ethanolamine; Choline; Cytidine monophosphate; Cytidine triphosphate; DG(22:1(13Z)/18:3(9Z,12Z,15Z)/0:0); Ethanolamine; Hydrogen Ion; O-Phosphoethanolamine; PC(22:1(13Z)/18:3(9Z,12Z,15Z)); PE(22:1(13Z)/18:3(9Z,12Z,15Z)); PE-NMe(22:1(13Z)/18:3(9Z,12Z,15Z)); PE-NMe2(22:1(13Z)/18:3(9Z,12Z,15Z)); Phosphorylcholine; PS(22:1(13Z)/18:3(9Z,12Z,15Z)); Pyrophosphate; S-Adenosylhomocysteine; S-Adenosylmethionine